Cardiolipin Biosynthesis CL(i-13:0/15:0/i-20:0/i-22:0) (SMP0312063)

Organism: Mus musculus
Category: Metabolite Pathway / Metabolic

Description:
Cardiolipin (CL) is an important component of the inner mitochondrial membrane where it constitutes about 20% of the total lipid composition. It is essential for the optimal function of numerous enzymes that are involved in mitochondrial energy metabolism (Wikipedia). Cardiolipin biosynthesis occurs mainly in the mitochondria, but there also exists an alternative synthesis route for CDP-diacylglycerol that takes place in the endoplasmic reticulum. This second route may supplement this pathway. All membrane-localized enzymes are coloured dark green in the image. First, dihydroxyacetone phosphate (or glycerone phosphate) from glycolysis is used by the cytosolic enzyme glycerol-3-phosphate dehydrogenase [NAD(+)] to synthesize sn-glycerol 3-phosphate. Second, the mitochondrial outer membrane enzyme glycerol-3-phosphate acyltransferase esterifies an acyl-group to the sn-1 position of sn-glycerol 3-phosphate to form 1-acyl-sn-glycerol 3-phosphate (lysophosphatidic acid or LPA). Third, the enzyme 1-acyl-sn-glycerol-3-phosphate acyltransferase converts LPA into phosphatidic acid (PA or 1,2-diacyl-sn-glycerol 3-phosphate) by esterifying an acyl-group to the sn-2 position of the glycerol backbone. PA is then transferred to the inner mitochondrial membrane to continue cardiolipin synthesis. Fourth, magnesium-dependent phosphatidate cytidylyltransferase catalyzes the conversion of PA into CDP-diacylglycerol. Fifth, CDP-diacylglycerol--glycerol-3-phosphate 3-phosphatidyltransferase synthesizes phosphatidylglycerophosphate (PGP). Sixth, phosphatidylglycerophosphatase and protein-tyrosine phosphatase dephosphorylates PGP to form phosphatidylglycerol (PG). Last, cardiolipin synthase catalyzes the synthesis of cardiolipin by transferring a phosphatidyl group from a second CDP-diacylglycerol to PG. It requires a divalent metal cation cofactor.

Reactions among these elements:
1. Dihydroxyacetone phosphate + NADH => Glycerol 3-phosphate + NAD; catalysed by Glycerol-3-phosphate dehydrogenase [NAD(+)], cytoplasmic (Gpd1)
2. Isotridecanoyl-CoA + Glycerol 3-phosphate => Coenzyme A + LysoPA(i-13:0/0:0); catalysed by Glycerol-3-phosphate acyltransferase

Proteins:
Glycerol-3-phosphate dehydrogenase [NAD(+)], cytoplasmic (Gpd1, P13707); Glycerol-3-phosphate dehydrogenase [NAD(+)], cytoplasmic (Gpd1, Q5DTS5); 1-Acyl-sn-glycerol-3-phosphate acyltransferase epsilon (Agpat5, Q9D1E8); 1-acyl-sn-glycerol-3-phosphate acyltransferase epsilon (Agpat5, Q8CGN6); Phosphatidate cytidylyltransferase 2 (Cds2, Q99L43); Phosphatidate cytidylyltransferase 2 (Cds2, Q6NSU1); CDP-diacylglycerol--glycerol-3-phosphate 3-phosphatidyltransferase, mitochondrial (Pgs1, Q8BHF7); CDP-diacylglycerol--glycerol-3-phosphate 3-phosphatidyltransferase, mitochondrial (Pgs1, Q8R4R7); Phosphatidylglycerophosphatase and protein-tyrosine phosphatase 1 (Ptpmt1, Q66GT5); Phosphatidylglycerophosphatase and protein-tyrosine phosphatase 1 (Ptpmt1, Q9D622); Glycerol-3-phosphate acyltransferase; Cardiolipin synthase

Genes in the diagram:
Gpam, Crls1

Metabolites:
CDP-DG(i-20:0/i-22:0); Coenzyme A; Cytidine monophosphate; Cytidine triphosphate; Dihydroxyacetone phosphate; Glycerol 3-phosphate; Hydrogen Ion; Isotridecanoyl-CoA; LysoPA(i-13:0/0:0); NAD; NADH; Pentadecanoyl-CoA; PG(16:0/16:0); Phosphate; Pyrophosphate; Water

References:
PMID 3027100, PMID 3755721, PMID 3015943, PMID 1721057, PMID 16682971, PMID 16141072